Pathway: Protein export - Clostridium sp. SY8519
KEGG pathway cls03060
Organism: Clostridium sp. SY8519 (Prokaryotes > Bacteria > Clostridia > Clostridium)
Projected from a reference pathway through KEGG orthologs, so not all of it need apply to this organism.
Only part of this genome's gene assignments is listed here.
Class: Genetic Information Processing > Folding, sorting and degradation

The protein export is the active transport of proteins from the cytoplasm to the exterior of the cell, or to the periplasmic compartment in Gram-negative bacteria. The sec dependent pathway is the general protein export system that transports newly synthesized proteins into or across the cell membrane. The translocation channel is formed from a conserved trimeric membrane protein complex, called the Sec61/SecY complex. The twin-arginine translocation (Tat) pathway is another protein transport system that transports folded proteins in bacteria, archaea, and chloroplasts. Many Tat systems comprise three functionally different membrane proteins, TatA, TatB, and TatC, but TatA and TatE seem to have overlapping functions, with TatA having by far the more important role.

Genes:
CXIVA_19680: hypothetical protein [K03070; EC 7.4.2.8]
CXIVA_17610: exoribonuclease [K03075]
SecY (CXIVA_18090): preprotein translocase subunit SecY [K03076]
CXIVA_13030: hypothetical protein [K03100; EC 3.4.21.89]
CXIVA_20930: hypothetical protein [K03100; EC 3.4.21.89]
CXIVA_24470: hypothetical protein [K03100; EC 3.4.21.89]
LspA (CXIVA_22510): lipoprotein signal peptidase [K03101; EC 3.4.23.36]
CXIVA_20820: hypothetical protein [K03106; EC 3.6.5.4]
CXIVA_20790: hypothetical protein [K03110]
TatA (CXIVA_23870): sec-independent protein translocase protein TatA [K03116]
TatC (CXIVA_23860): sec-independent protein translocase protein TatC [K03118]
YajC (CXIVA_21840): preprotein translocase subunit YajC [K03210]
YidC_(BS) (CXIVA_09640): preprotein translocase subunit YidC [K03217]
CXIVA_16740: hypothetical protein [K12257]
